glycogen biosynthesis II (from UDP-D-Glucose) in an organism or community that the file does not name
Subsystem of Prokaryote_Universal (emmamglass/reconstructor), a genome-scale metabolic model of an organism or community that the file does not name. It holds 9 reactions.
The model file names no subsystems; reactions are grouped by the subsystem or pathway that their identifiers have in BiGG, VMH, KEGG or MetaCyc, so a group may be only a fragment of its pathway.

1. GLYCOGENIN-GLUCOSYLTRANSFERASE-RXN, EC 2.4.1.186
   GLYCOGENIN + UDP-GLUCOSE ⇌ UDP + GLUCOSYL-GLYCOGENIN  (cytosol)

2. RXN-7667, EC 2.4.1.186
   GLUCOSYL-GLYCOGENIN + UDP-GLUCOSE ⇌ UDP + (1,4-alpha-D-glucosyl)n-glucosyl glucogenin  (cytosol)

3. RXN-7667, EC 2.4.1.186
   GLUCOSYL-GLYCOGENIN + UDP-GLUCOSE ⇌ UDP + (1,4-alpha-D-glucosyl)n-glucosyl glucogenin  (cytosol)

4. RXN-7667, EC 2.4.1.186
   GLUCOSYL-GLYCOGENIN + UDP-GLUCOSE ⇌ UDP + (1,4-alpha-D-glucosyl)n-glucosyl glucogenin  (cytosol)

5. RXN-7667, EC 2.4.1.186
   GLUCOSYL-GLYCOGENIN + UDP-GLUCOSE ⇌ UDP + (1,4-alpha-D-glucosyl)n-glucosyl glucogenin  (cytosol)

6. rxn45282_c
   UDP-glucose + GLUCOSYL-GLYCOGENIN ⇌ UDP + (1,4-alpha-D-glucosyl)n-glucosyl glucogenin  (cytosol)

7. GLYCOGENIN-GLUCOSYLTRANSFERASE-RXN, EC 2.4.1.186
   GLYCOGENIN + UDP-GLUCOSE ⇌ UDP + GLUCOSYL-GLYCOGENIN  (cytosol)

8. GLYCOGENIN-GLUCOSYLTRANSFERASE-RXN, EC 2.4.1.186
   GLYCOGENIN + UDP-GLUCOSE ⇌ UDP + GLUCOSYL-GLYCOGENIN  (cytosol)

9. GLYCOGENIN-GLUCOSYLTRANSFERASE-RXN, EC 2.4.1.186
   GLYCOGENIN + UDP-GLUCOSE ⇌ UDP + GLUCOSYL-GLYCOGENIN  (cytosol)